L_fermentum (behzadk/ParaGEM): Alanine and Aspartate Metabolism
Organism: an organism or community that the file does not name
5 reactions and 9 genes.
The model file names no subsystems; reactions are grouped by the subsystem or pathway that their identifiers have in BiGG, VMH, KEGG or MetaCyc, so a group may be only a fragment of its pathway.

- L-Alanine ⇌ D-Alanine in the cytosol. Alanine racemase (EC 5.1.1.1), encoded by EEI22611_1.
- 2-Oxoglutarate + L-Alanine ⇌ L-Glutamate + Pyruvate in the cytosol. L-alanine transaminase (EC 2.6.1.2), encoded by EEI22694_1.
- 2-Oxoglutarate + L-Aspartate ⇌ L-Glutamate + Oxaloacetate in the cytosol. Aspartate transaminase (EC 2.6.1.1), encoded by EEI21223_1 or EEI21946_1 or EEI22016_1.
- L-Aspartate + ATP + L-Glutamine + H2O → AMP + L-Asparagine + L-Glutamate + H+ + Diphosphate in the cytosol. Asparagine synthase (glutamine-hydrolysing) (EC 6.3.5.4), encoded by EEI22172_1 or EEI22719_1 or EEI22791_1.
- L-Aspartate + ATP + Ammonium → AMP + L-Asparagine + H+ + Diphosphate in the cytosol. Asparagine synthetase (EC 6.3.1.1), encoded by EEI21557_1.

Genes: EEI22611_1, EEI22694_1, EEI22172_1, EEI22719_1, EEI22791_1, EEI21557_1, EEI21223_1, EEI21946_1, EEI22016_1